Peptidoglycan biosynthesis in an organism or community that the file does not name
Subsystem of workspaceWorkingMsiModel25Aug (franciscozorrilla/Chalmers-iGEM2018), a genome-scale metabolic model of an organism or community that the file does not name. It holds 11 reactions.

1. peptidoglycan glycosyltransferase
   H2O + Undecaprenyl-diphospho-N-acetylmuramoyl-(N-acetylglucosamine)-L-ala-D-glu-meso-2,6-diaminopimeloyl-D-ala-D-ala => D-Alanine + Crosslinked peptideglycan  (system)

2. UDP-N-acetylmuramoyl-L-alanyl-D-glutamyl-meso-2,6-diaminopimelate synthetase, EC 6.3.2.13
   meso-2,6-Diaminoheptanedioate + ATP + UDP-N-acetylmuramoyl-L-alanyl-D-glutamate => ADP + Phosphate + UDP-N-acetylmuramoyl-L-alanyl-D-gamma-glutamyl-meso-2,6-diaminopimelate  (system)

3. UDP-N-acetylmuramoyl-L-alanyl-D-glutamate:L-lysine ligase (ADP-forming), EC 6.3.2.7
   ATP + L-Lysine + UDP-N-acetylmuramoyl-L-alanyl-D-glutamate => ADP + Phosphate + UDP-N-acetylmuramoyl-L-alanyl-gamma-D-glutamyl-L-lysine  (system)

4. UDP-N-acetylmuramoylalanyl-D-glutamyl-2,6-diaminopimelate--D-alanyl-D-alanineligase, EC 6.3.2.10
   D-Alanyl-D-alanine + ATP + UDP-N-acetylmuramoyl-L-alanyl-gamma-D-glutamyl-L-lysine => ADP + Phosphate + UDPMurAc(oyl-L-Ala-D-gamma-Glu-L-Lys-D-Ala-D-Ala)  (system)

5. phospho-N-muramicacid-pentapeptidetranslocase, EC 2.7.8.13
   UDPMurAc(oyl-L-Ala-D-gamma-Glu-L-Lys-D-Ala-D-Ala) => UMP + MurAc(oyl-L-Ala-D-gamma-Glu-L-Lys-D-Ala-D-Ala)-c55p  (system)

6. UDP-N-acetylglucosamine--N-acetylmuramyl-(pentapeptide)pyrophosphoryl-undecaprenolN-acetylglucosaminetransferase, EC 2.4.1.227
   UDP-N-acetyl-D-glucosamine + MurAc(oyl-L-Ala-D-gamma-Glu-L-Lys-D-Ala-D-Ala)-c55p => UDP + N-acetylmuramoyl-(N-acetylglucosamine)-L-alanyl-gamma-D-glutamyl-L-lysyl-D-alanyl-D-alanine-c55p  (system)

7. r378
   ATP + Ammonium + N-acetylmuramoyl-(N-acetylglucosamine)-L-alanyl-gamma-D-glutamyl-L-lysyl-D-alanyl-D-alanine-c55p => ADP + Phosphate + N-acetylmuramoyl-(N-acetylglucosamine)-L-alanyl-D-isoglutaminyl-L-lysyl-D-alanyl-D-alanine-c55p  (system)

8. r379
   5 Glycine + N-acetylmuramoyl-(N-acetylglucosamine)-L-alanyl-D-isoglutaminyl-L-lysyl-D-alanyl-D-alanine-c55p => N-acetylmuramoyl-(N-acetylglucosamine)-L-alanyl-D-isoglutaminyl-L-lysyl-(glycyl)5-D-alanyl-D-alanine-c55p  (system)

9. r380
   N-acetylmuramoyl-(N-acetylglucosamine)-L-alanyl-D-isoglutaminyl-L-lysyl-(glycyl)5-D-alanyl-D-alanine-c55p => N-acetylmuramoyl-(N-acetylglucosamine)-L-alanyl-D-isoglutaminyl-L-lysyl-(glycyl)5-D-alanyl-D-alanine  (system)

10. r381
   N-acetylmuramoyl-(N-acetylglucosamine)-L-alanyl-D-isoglutaminyl-L-lysyl-(glycyl)5-D-alanyl-D-alanine => Crosslinked-N-acetylmuramoyl-(N-acetylglucosamine)-L-alanyl-D-isoglutaminyl-L-lysyl-(glycyl)5-D-alanyl-D-alanine  (system)

11. D-alanyl-D-alanine carboxypeptidase, EC 3.4.16.4
   H2O + Crosslinked-N-acetylmuramoyl-(N-acetylglucosamine)-L-alanyl-D-isoglutaminyl-L-lysyl-(glycyl)5-D-alanyl-D-alanine => D-Alanine + Crosslinked peptideglycan  (system)